Pathway: Inositol phosphate metabolism - Methanothermobacter sp. MT-2
KEGG pathway metz00562
Organism: Methanothermobacter sp. MT-2 (Prokaryotes > Archaea > Methanobacteriota > Methanothermobacter)
Projected from a reference pathway through KEGG orthologs, so not all of it need apply to this organism.
Class: Metabolism > Carbohydrate metabolism

Reactions:
* 1D-myo-Inositol 3-phosphate => myo-Inositol. 1D-myo-Inositol 3-phosphate + H2O <=> myo-Inositol + Orthophosphate (R01187, EC 3.1.3.25). Catalysed by myo-inositol-1(or 4)-monophosphatase: METMT2_0939.
* Inositol 1-phosphate => myo-Inositol. Inositol 1-phosphate + H2O <=> myo-Inositol + Orthophosphate (R01185, EC 3.1.3.25). Catalysed by myo-inositol-1(or 4)-monophosphatase: METMT2_0939.
* Glycerone phosphate => D-Glyceraldehyde 3-phosphate. D-Glyceraldehyde 3-phosphate <=> Glycerone phosphate (R01015, EC 5.3.1.1). Catalysed by triosephosphate isomerase (TIM): METMT2_1066.
* myo-Inositol 4-phosphate => myo-Inositol. myo-Inositol 4-phosphate + H2O <=> myo-Inositol + Orthophosphate (R01186, EC 3.1.3.25). Catalysed by myo-inositol-1(or 4)-monophosphatase: METMT2_0939.
* D-Glucose 6-phosphate <=> 1D-myo-Inositol 3-phosphate (R07324, EC 5.5.1.4). Catalysed by myo-inositol-1-phosphate synthase: METMT2_1124.
